Path2Models BMID000000142192: Pentose phosphate pathway
Organism: Shewanella baltica BA175
23 reactions and 19 genes.
The model assigns no subsystems; reactions are grouped by the KEGG pathway of their KEGG reaction, so a group may be only a fragment of its pathway. Arrows are two-way because the pipeline did not curate directions.

1. D-fructose-1,6-bisphosphate D-glyceraldehyde-3-phosphate-lyase (glycerone-phosphate-forming) (MNXR2184_i), EC 4.1.2.13
   D-fructofuranose 1,6-bisphosphate(4-) <-> D-glyceraldehyde 3-phosphate + glycerone phosphate  (intracellular)
   Genes: Sbal175_3443

2. 2-dehydro-3-deoxy-D-gluconate-6-phosphate D-glyceraldehyde-3-phosphate-lyase (MNXR1488_i), EC 4.1.2.-, 4.1.2.14
   pyruvate + D-glyceraldehyde 3-phosphate <-> 2-dehydro-3-deoxy-6-phosphonato-D-gluconate(3-)  (intracellular)
   Genes: Sbal175_2286

3. 6-Phospho-D-gluconate hydro-lyase(2-dehydro-3-deoxy-6-phospho-D-gluconate-forming) (MNXR1874_i), EC 4.2.1.12
   H2O + 2-dehydro-3-deoxy-6-phosphonato-D-gluconate(3-) <-> 6-phosphonatooxy-D-gluconate  (intracellular)
   Genes: Sbal175_2287

4. 6-phospho-D-gluconate:NADP+ 2-oxidoreductase (decarboxylating) (MNXR2793_i), EC 1.1.1.-, 1.1.1.44
   CO(2) + D-ribulose 5-phosphate(2-) + NADPH <-> 6-phosphonatooxy-D-gluconate + NADP(+)  (intracellular)
   Genes: Sbal175_1527

5. 6-Phospho-D-glucono-1,5-lactone lactonohydrolase (MNXR4190_i), EC 3.1.1.31
   H2O + 6-O-phosphono-D-glucono-1,5-lactone <-> H(+) + 6-phosphonatooxy-D-gluconate  (intracellular)
   Genes: Sbal175_2288

6. ATP:D-Gluconate 6-phosphotransferase (MNXR2794_i), EC 2.7.1.12
   H(+) + 6-phosphonatooxy-D-gluconate + ADP <-> ATP + D-gluconate  (intracellular)
   Genes: Sbal175_0322

7. D-glucose-6-phosphate:NADP+ 1-oxidoreductase (MNXR2456_i), EC 1.1.1.49
   H(+) + 6-O-phosphono-D-glucono-1,5-lactone + NADPH <-> NADP(+) + beta-D-glucose 6-phosphate(2-)  (intracellular)
   Genes: Sbal175_2289

8. alpha-D-Glucose 6-phosphate ketol-isomerase (MNXR6501_i), EC 5.1.3.15, 5.3.1.9
   alpha-D-glucose 6-phosphate(2-) <-> beta-D-glucose 6-phosphate(2-)  (intracellular)
   Genes: Sbal175_3223 or Sbal175_2615

9. 2-deoxy-D-ribose-5-phosphate acetaldehyde-lyase (D-glyceraldehyde-3-phosphate-forming) (MNXR1794_i), EC 4.1.2.4
   D-glyceraldehyde 3-phosphate + acetaldehyde <-> 2-deoxy-D-ribofuranose 5-phosphate(2-)  (intracellular)
   Genes: Sbal175_1139

10. R02750 (MNXR34453_i), EC 2.7.1.15
   H(+) + 2-deoxy-D-ribofuranose 5-phosphate(2-) + ADP <-> ATP + Deoxyribose  (intracellular)
   Genes: Sbal175_3563

11. 2-deoxy-D-ribose 1-phosphate 1,5-phosphomutase (MNXR4396_i), EC 5.4.2.7
   2-deoxy-alpha-D-ribose 1-phosphate(2-) <-> 2-deoxy-D-ribofuranose 5-phosphate(2-)  (intracellular)
   Genes: Sbal175_1141

12. Sedoheptulose-7-phosphate:D-glyceraldehyde-3-phosphate glycolaldehyde transferase (MNXR56324_i), EC 2.2.1.1
   sedoheptulose 7-phosphate(2-) + D-glyceraldehyde 3-phosphate <-> D-xylulose 5-phosphate(2-) + D-ribose 5-phosphate  (intracellular)
   Genes: Sbal175_3446

13. ATP:D-ribose-5-phosphate diphosphotransferase (MNXR55861_i), EC 2.7.6.1
   H(+) + AMP + 5-phosphoribosyl diphosphate <-> ATP + D-ribose 5-phosphate  (intracellular)
   Genes: Sbal175_3533

14. D-Ribose 1,5-phosphomutase (MNXR55844_i), EC 5.4.2.2, 5.4.2.7
   alpha-D-ribose 1-phosphate(2-) <-> D-ribose 5-phosphate  (intracellular)
   Genes: Sbal175_1141 or Sbal175_2273

15. ATP:D-ribose 5-phosphotransferase (MNXR57089_i), EC 2.7.1.15
   H(+) + ADP + D-ribose 5-phosphate <-> ATP + beta-D-ribose  (intracellular)
   Genes: Sbal175_3563

16. D-ribose-5-phosphate aldose-ketose-isomerase (MNXR55894_i), EC 5.3.1.20, 5.3.1.6
   D-ribulose 5-phosphate(2-) <-> D-ribose 5-phosphate  (intracellular)
   Genes: Sbal175_1071

17. D-Ribulose-5-phosphate 3-epimerase (MNXR4653_i), EC 5.1.3.1
   D-xylulose 5-phosphate(2-) <-> D-ribulose 5-phosphate(2-)  (intracellular)
   Genes: Sbal175_0303

18. D-Fructose 6-phosphate:D-glyceraldehyde-3-phosphate glycolaldehyde transferase (MNXR35646_i), EC 2.2.1.1
   D-xylulose 5-phosphate(2-) + D-erythrose 4-phosphate(2-) <-> D-glyceraldehyde 3-phosphate + beta-D-fructofuranose 6-phosphate(2-)  (intracellular)
   Genes: Sbal175_3446

19. sedoheptulose-7-phosphate:D-glyceraldehyde-3-phosphate glyceronetransferase (MNXR35645_i), EC 2.2.1.2
   D-erythrose 4-phosphate(2-) + beta-D-fructofuranose 6-phosphate(2-) <-> sedoheptulose 7-phosphate(2-) + D-glyceraldehyde 3-phosphate  (intracellular)
   Genes: Sbal175_3222

20. D-Fructose-1,6-bisphosphate 1-phosphohydrolase (MNXR39683_i), EC 3.1.3.11
   H2O + D-fructofuranose 1,6-bisphosphate(4-) <-> beta-D-fructofuranose 6-phosphate(2-) + phosphate  (intracellular)
   Genes: Sbal175_3643

21. alpha-D-Glucose 6-phosphate ketol-isomerase (MNXR35757_i), EC 5.3.1.9
   beta-D-fructofuranose 6-phosphate(2-) <-> alpha-D-glucose 6-phosphate(2-)  (intracellular)
   Genes: Sbal175_3223

22. ATP:D-fructose-6-phosphate 1-phosphotransferase (MNXR39694_i), EC 2.7.1.11
   H(+) + D-fructofuranose 1,6-bisphosphate(4-) + ADP <-> ATP + beta-D-fructofuranose 6-phosphate(2-)  (intracellular)
   Genes: Sbal175_3643

23. ADP:D-fructose-6-phosphate 1-phosphotransferase (MNXR39702_i), EC 2.7.1.146
   H(+) + AMP + D-fructofuranose 1,6-bisphosphate(4-) <-> ADP + beta-D-fructofuranose 6-phosphate(2-)  (intracellular)
   Genes: Sbal175_3643